A KEGG organism pathway
Organism: Burkholderia thailandensis USAMRU Malaysia #20 (Prokaryotes > Bacteria > Betaproteobacteria > Burkholderia)
Projected from a reference pathway through KEGG orthologs, so not all of it need apply to this organism.
Only part of this genome's gene assignments is listed here.

Genes:
  secA (BTRA_1031): preprotein translocase, SecA subunit [K03070; EC 7.4.2.8]
  secB (BTRA_161): preprotein translocase subunit SecB [K03071]
  secD (BTRA_1176): preprotein translocase subunit SecD [K03072]
  secE (BTRA_802): preprotein translocase subunit SecE [K03073]
  secF (BTRA_1175): preprotein translocase subunit SecF [K03074]
  secG (BTRA_2944): preprotein translocase subunit SecG [K03075]
  secY (BTRA_836): preprotein translocase subunit SecY [K03076]
  lepB (BTRA_1646): signal peptidase I [K03100; EC 3.4.21.89]
  lspA (BTRA_3246): signal peptidase II [K03101; EC 3.4.23.36]
  ffh (BTRA_1054): signal recognition particle protein [K03106; EC 3.6.5.4]
  ftsY (BTRA_112): fused signal recognition particle receptor [K03110]
  tatA (BTRA_902): sec-independent protein translocase protein TatA [K03116]
  tatB (BTRA_903): sec-independent protein translocase protein TatB [K03117]
  tatC (BTRA_904): sec-independent protein translocase protein TatC [K03118]
  yajC (BTRA_1177): preprotein translocase subunit YajC [K03210]
  yidC (BTRA_464): YidC/Oxa1 family membrane protein insertase [K03217]

Name of this pathway: Protein export - Burkholderia thailandensis USAMRU Malaysia #20
KEGG pathway bthm03060
Class: Genetic Information Processing > Folding, sorting and degradation
